Pathway: Chloroalkane and chloroalkene degradation - Burkholderia sp. HB1
KEGG pathway buq00625
Organism: Burkholderia sp. HB1 (Prokaryotes > Bacteria > Betaproteobacteria > Burkholderia)
The steps and any description are KEGG's general ones. This genome's genes are matched to them by orthology.
Class: Metabolism > Xenobiotics biodegradation and metabolism

Reactions:
  Formaldehyde => Formate. Formaldehyde + NAD+ + H2O <=> Formate + NADH + H+ (R00604, EC 1.2.1.46). Catalysed by glutathione-independent formaldehyde dehydrogenase: AC233_33595.
  2-Chloroethanol => Chloroacetaldehyde. 2-Chloroethanol + 2 Ferricytochrome c <=> Chloroacetaldehyde + 2 Ferrocytochrome c + 2 H+ (R05285, EC 1.1.2.8). Catalysed by alcohol dehydrogenase (cytochrome c): AC233_27460.
  Chloroacetaldehyde => Chloroacetic acid. Chloroacetaldehyde + NAD+ + H2O <=> Chloroacetic acid + NADH + H+ (R05286, EC 1.2.1.3). Catalysed by aldehyde dehydrogenase (NAD+): AC233_04160, AC233_08555, AC233_09055, AC233_23795, AC233_24115, AC233_24370.
  Chloroacetic acid => Glycolate. Chloroacetic acid + H2O <=> Glycolate + Hydrochloric acid (R05287, EC 3.8.1.2, 3.8.1.3). Catalysed by 2-haloacid dehalogenase: AC233_10065, AC233_22670, AC233_24365; haloacetate dehalogenase: AC233_01055, AC233_03090.
  trans-3-Chloro-2-propene-1-ol => trans-3-Chloroallyl aldehyde. trans-3-Chloro-2-propene-1-ol + NAD+ <=> trans-3-Chloroallyl aldehyde + NADH + H+ (R05233, EC 1.1.1.1). Catalysed by S-(hydroxymethyl)glutathione dehydrogenase / alcohol dehydrogenase: AC233_14760; alcohol dehydrogenase, propanol-preferring: AC233_29370, AC233_31300, AC233_31505.
  trans-3-Chloroallyl aldehyde => trans-3-Chloroacrylic acid. trans-3-Chloroallyl aldehyde + H2O <=> trans-3-Chloroacrylic acid + 2 H+ (R05237, EC 1.2.1.3). Catalysed by aldehyde dehydrogenase (NAD+): AC233_04160, AC233_08555, AC233_09055, AC233_23795, AC233_24115, AC233_24370.
  cis-3-Chloro-2-propene-1-ol => cis-3-Chloroallyl aldehyde. cis-3-Chloro-2-propene-1-ol + NAD+ <=> cis-3-Chloroallyl aldehyde + NADH + H+ (R05234, EC 1.1.1.1). Catalysed by S-(hydroxymethyl)glutathione dehydrogenase / alcohol dehydrogenase: AC233_14760; alcohol dehydrogenase, propanol-preferring: AC233_29370, AC233_31300, AC233_31505.
  cis-3-Chloroallyl aldehyde => cis-3-Chloroacrylic acid. cis-3-Chloroallyl aldehyde + H2O <=> cis-3-Chloroacrylic acid + 2 H+ (R05238, EC 1.2.1.3). Catalysed by aldehyde dehydrogenase (NAD+): AC233_04160, AC233_08555, AC233_09055, AC233_23795, AC233_24115, AC233_24370.
